bin2.fa_assembly.RAST.mdl (vicru93/Community-scale-metabolic-modelling-in-AD): Glycolysis / Gluconeogenesis
Organism: an organism or community that the file does not name
14 reactions and 47 genes.
The model file names no subsystems; reactions are grouped by the subsystem or pathway that their identifiers have in BiGG, VMH, KEGG or MetaCyc, so a group may be only a fragment of its pathway.

reaction | equation | compartment | EC | gene rule | PMID
D-Glyceraldehyde-3-phosphate:NAD+ oxidoreductase(phosphorylating) | NAD + Phosphate + Glyceraldehyde3-phosphate <=> NADH + H+ + 1,3-Bisphospho-D-glycerate | cytosol | 1.2.1.12, 1.2.1.59 | bin2.fa_assembly.RAST.CDS.1444_mRNA and bin2.fa_assembly.RAST.CDS.1444 | -
ATP:3-phospho-D-glycerate 1-phosphotransferase | ATP + 3-Phosphoglycerate <=> ADP + 1,3-Bisphospho-D-glycerate | cytosol | 2.7.2.3 | bin2.fa_assembly.RAST.CDS.1443_mRNA and bin2.fa_assembly.RAST.CDS.1443 | -
3-Phospho-D-glyceroyl phosphate phosphohydrolase | H2O + 1,3-Bisphospho-D-glycerate => Phosphate + H+ + 3-Phosphoglycerate | cytosol | 3.6.1.7 | bin2.fa_assembly.RAST.CDS.1271 | -
2-Phospho-D-glycerate 2,3-phosphomutase | 2-Phospho-D-glycerate <=> 3-Phosphoglycerate | cytosol | 5.4.2.1, 5.4.2.11, 5.4.2.12 | bin2.fa_assembly.RAST.CDS.1441 and bin2.fa_assembly.RAST.CDS.1441_mRNA | -
D-glyceraldehyde-3-phosphate aldose-ketose-isomerase | Glyceraldehyde3-phosphate <=> Glycerone-phosphate | cytosol | 5.3.1.1 | bin2.fa_assembly.RAST.CDS.1442_mRNA and bin2.fa_assembly.RAST.CDS.1442 | -
Ethanol:NAD+ oxidoreductase | NAD + Ethanol <=> NADH + H+ + Acetaldehyde | cytosol | 1.1.1.71, 1.1.1.1 | bin2.fa_assembly.RAST.CDS.1854 and bin2.fa_assembly.RAST.CDS.1579 and bin2.fa_assembly.RAST.CDS.1854_mRNA and bin2.fa_assembly.RAST.CDS.1579_mRNA | -
Acetaldehyde:NAD+ oxidoreductase | H2O + NAD + Acetaldehyde => NADH + Acetate + 2 H+ | cytosol | 1.2.1.3, 1.2.1.5 | bin2.fa_assembly.RAST.CDS.1578_mRNA and bin2.fa_assembly.RAST.CDS.1578 | -
Acetaldehyde:NADP+ oxidoreductase | H2O + NADP + Acetaldehyde => NADPH + Acetate + 2 H+ | cytosol | 1.2.1.3, 1.2.1.4, 1.2.1.5 | bin2.fa_assembly.RAST.CDS.1484 and bin2.fa_assembly.RAST.CDS.1484_mRNA | -
2-phospho-D-glycerate hydro-lyase (phosphoenolpyruvate-forming) | 2-Phospho-D-glycerate <=> H2O + Phosphoenolpyruvate | cytosol | 4.2.1.11 | bin2.fa_assembly.RAST.CDS.1440 and bin2.fa_assembly.RAST.CDS.1440_mRNA | -
ATP:pyruvate 2-O-phosphotransferase | ADP + Phosphoenolpyruvate + H+ => ATP + Pyruvate | cytosol | 2.7.1.40 | bin2.fa_assembly.RAST.CDS.1178 and bin2.fa_assembly.RAST.CDS.1178_mRNA | -
pyruvate:thiamin diphosphate acetaldehydetransferase (decarboxylating) | Pyruvate + TPP + H+ => CO2 + 2-Hydroxyethyl-ThPP | cytosol | 2.2.1.6, 4.1.1.1, 1.2.4.1 | (bin2.fa_assembly.RAST.CDS.842 and bin2.fa_assembly.RAST.CDS.842_mRNA) or (bin2.fa_assembly.RAST.CDS.571_mRNA and bin2.fa_assembly.RAST.CDS.841 and bin2.fa_assembly.RAST.CDS.841_mRNA and bin2.fa_assembly.RAST.CDS.571) | -
pyruvate:ferredoxin 2-oxidoreductase (CoA-acetylating) | CoA + Pyruvate + 2 Oxidizedferredoxin => CO2 + Acetyl-CoA + H+ + 2 Reducedferredoxin | cytosol | 1.2.7.1, 1.2.7.- | (bin2.fa_assembly.RAST.CDS.1908_mRNA and bin2.fa_assembly.RAST.CDS.1908 and bin2.fa_assembly.RAST.CDS.637 and bin2.fa_assembly.RAST.CDS.1907 and bin2.fa_assembly.RAST.CDS.1906 and bin2.fa_assembly.RAST.CDS.639 and bin2.fa_assembly.RAST.CDS.640 and bin2.fa_assembly.RAST.CDS.639_mRNA and bin2.fa_assembly.RAST.CDS.637_mRNA and bin2.fa_assembly.RAST.CDS.1909 and bin2.fa_assembly.RAST.CDS.1906_mRNA and bin2.fa_assembly.RAST.CDS.1907_mRNA and bin2.fa_assembly.RAST.CDS.1909_mRNA and bin2.fa_assembly.RAST.CDS.640_mRNA) or bin2.fa_assembly.RAST.CDS.727 or bin2.fa_assembly.RAST.CDS.726 or bin2.fa_assembly.RAST.CDS.725 | -
D-glucose-6-phosphate aldose-ketose-isomerase | D-glucose-6-phosphate <=> D-fructose-6-phosphate | cytosol | 5.3.1.9 | bin2.fa_assembly.RAST.CDS.1450 | -
ATP:alpha-D-glucose 6-phosphotransferase | ATP + ALPHA-D-GLUCOSE <=> ADP + H+ + 6-O-phosphonato-alpha-D-glucopyranose | cytosol | 2.7.1.2, 2.7.1.1 | bin2.fa_assembly.RAST.CDS.1451_mRNA and bin2.fa_assembly.RAST.CDS.1451 | -

Genes: bin2.fa_assembly.RAST.CDS.1178, bin2.fa_assembly.RAST.CDS.1178_mRNA, bin2.fa_assembly.RAST.CDS.1444_mRNA, bin2.fa_assembly.RAST.CDS.1444, bin2.fa_assembly.RAST.CDS.1578_mRNA, bin2.fa_assembly.RAST.CDS.1578, bin2.fa_assembly.RAST.CDS.1442_mRNA, bin2.fa_assembly.RAST.CDS.1442, bin2.fa_assembly.RAST.CDS.1443_mRNA, bin2.fa_assembly.RAST.CDS.1443, bin2.fa_assembly.RAST.CDS.1441, bin2.fa_assembly.RAST.CDS.1441_mRNA, bin2.fa_assembly.RAST.CDS.1271, bin2.fa_assembly.RAST.CDS.1854, bin2.fa_assembly.RAST.CDS.1579, bin2.fa_assembly.RAST.CDS.1854_mRNA, bin2.fa_assembly.RAST.CDS.1579_mRNA, bin2.fa_assembly.RAST.CDS.842, bin2.fa_assembly.RAST.CDS.842_mRNA, bin2.fa_assembly.RAST.CDS.571_mRNA, bin2.fa_assembly.RAST.CDS.841, bin2.fa_assembly.RAST.CDS.841_mRNA, bin2.fa_assembly.RAST.CDS.571, bin2.fa_assembly.RAST.CDS.1440, bin2.fa_assembly.RAST.CDS.1440_mRNA, bin2.fa_assembly.RAST.CDS.1450, bin2.fa_assembly.RAST.CDS.1484, bin2.fa_assembly.RAST.CDS.1484_mRNA, bin2.fa_assembly.RAST.CDS.1908_mRNA, bin2.fa_assembly.RAST.CDS.1908, bin2.fa_assembly.RAST.CDS.637, bin2.fa_assembly.RAST.CDS.1907, bin2.fa_assembly.RAST.CDS.1906, bin2.fa_assembly.RAST.CDS.639, bin2.fa_assembly.RAST.CDS.640, bin2.fa_assembly.RAST.CDS.639_mRNA, bin2.fa_assembly.RAST.CDS.637_mRNA, bin2.fa_assembly.RAST.CDS.1909, bin2.fa_assembly.RAST.CDS.1906_mRNA, bin2.fa_assembly.RAST.CDS.1907_mRNA, bin2.fa_assembly.RAST.CDS.1909_mRNA, bin2.fa_assembly.RAST.CDS.640_mRNA, bin2.fa_assembly.RAST.CDS.727, bin2.fa_assembly.RAST.CDS.726, bin2.fa_assembly.RAST.CDS.725, bin2.fa_assembly.RAST.CDS.1451_mRNA, bin2.fa_assembly.RAST.CDS.1451